# Cardiolipin Biosynthesis CL(i-14:0/19:0/21:0/22:0) (SMP0710700)

Organism: Rattus norvegicus
Category: Metabolite Pathway / Metabolic
Propagated by homology from SMP0245674

## Summary
Cardiolipin (CL) is an important component of the inner mitochondrial membrane where it constitutes about 20% of the total lipid composition. It is essential for the optimal function of numerous enzymes that are involved in mitochondrial energy metabolism (Wikipedia). Cardiolipin biosynthesis occurs mainly in the mitochondria, but there also exists an alternative synthesis route for CDP-diacylglycerol that takes place in the endoplasmic reticulum. This second route may supplement this pathway. All membrane-localized enzymes are coloured dark green in the image. First, dihydroxyacetone phosphate (or glycerone phosphate) from glycolysis is used by the cytosolic enzyme glycerol-3-phosphate dehydrogenase [NAD(+)] to synthesize sn-glycerol 3-phosphate. Second, the mitochondrial outer membrane enzyme glycerol-3-phosphate acyltransferase esterifies an acyl-group to the sn-1 position of sn-glycerol 3-phosphate to form 1-acyl-sn-glycerol 3-phosphate (lysophosphatidic acid or LPA). Third, the enzyme 1-acyl-sn-glycerol-3-phosphate acyltransferase converts LPA into phosphatidic acid (PA or 1,2-diacyl-sn-glycerol 3-phosphate) by esterifying an acyl-group to the sn-2 position of the glycerol backbone. PA is then transferred to the inner mitochondrial membrane to continue cardiolipin synthesis. Fourth, magnesium-dependent phosphatidate cytidylyltransferase catalyzes the conversion of PA into CDP-diacylglycerol. Fifth, CDP-diacylglycerol--glycerol-3-phosphate 3-phosphatidyltransferase synthesizes phosphatidylglycerophosphate (PGP). Sixth, phosphatidylglycerophosphatase and protein-tyrosine phosphatase dephosphorylates PGP to form phosphatidylglycerol (PG). Last, cardiolipin synthase catalyzes the synthesis of cardiolipin by transferring a phosphatidyl group from a second CDP-diacylglycerol to PG. It requires a divalent metal cation cofactor.

## References
PMID 15057822, PMID 22673903, PMID 15489334, PMID 15632090